Cardiolipin Biosynthesis CL(20:5(5Z,8Z,11Z,14Z,17Z)/16:0/18:4(6Z,9Z,12Z,15Z)/20:3(11Z,14Z,17Z)) (SMP0313059)

Organism: Mus musculus
Category: Metabolite Pathway / Metabolic

Description
Cardiolipin (CL) is an important component of the inner mitochondrial membrane where it constitutes about 20% of the total lipid composition. It is essential for the optimal function of numerous enzymes that are involved in mitochondrial energy metabolism (Wikipedia). Cardiolipin biosynthesis occurs mainly in the mitochondria, but there also exists an alternative synthesis route for CDP-diacylglycerol that takes place in the endoplasmic reticulum. This second route may supplement this pathway. All membrane-localized enzymes are coloured dark green in the image. First, dihydroxyacetone phosphate (or glycerone phosphate) from glycolysis is used by the cytosolic enzyme glycerol-3-phosphate dehydrogenase [NAD(+)] to synthesize sn-glycerol 3-phosphate. Second, the mitochondrial outer membrane enzyme glycerol-3-phosphate acyltransferase esterifies an acyl-group to the sn-1 position of sn-glycerol 3-phosphate to form 1-acyl-sn-glycerol 3-phosphate (lysophosphatidic acid or LPA). Third, the enzyme 1-acyl-sn-glycerol-3-phosphate acyltransferase converts LPA into phosphatidic acid (PA or 1,2-diacyl-sn-glycerol 3-phosphate) by esterifying an acyl-group to the sn-2 position of the glycerol backbone. PA is then transferred to the inner mitochondrial membrane to continue cardiolipin synthesis. Fourth, magnesium-dependent phosphatidate cytidylyltransferase catalyzes the conversion of PA into CDP-diacylglycerol. Fifth, CDP-diacylglycerol--glycerol-3-phosphate 3-phosphatidyltransferase synthesizes phosphatidylglycerophosphate (PGP). Sixth, phosphatidylglycerophosphatase and protein-tyrosine phosphatase dephosphorylates PGP to form phosphatidylglycerol (PG). Last, cardiolipin synthase catalyzes the synthesis of cardiolipin by transferring a phosphatidyl group from a second CDP-diacylglycerol to PG. It requires a divalent metal cation cofactor.

Reactions among these elements
1. Dihydroxyacetone phosphate + NADH => Glycerol 3-phosphate + NAD; enzyme: Glycerol-3-phosphate dehydrogenase [NAD(+)], cytoplasmic (Gpd1)
2. Eicosapentaenoyl-CoA + Glycerol 3-phosphate => Coenzyme A + LysoPA(20:5(5Z,8Z,11Z,14Z,17Z)/0:0); enzyme: Glycerol-3-phosphate acyltransferase (Gpam)

Proteins
Glycerol-3-phosphate dehydrogenase [NAD(+)], cytoplasmic (Gpd1, P13707); Glycerol-3-phosphate dehydrogenase [NAD(+)], cytoplasmic (Gpd1, Q5DTS5); 1-Acyl-sn-glycerol-3-phosphate acyltransferase epsilon (Agpat5, Q9D1E8); 1-acyl-sn-glycerol-3-phosphate acyltransferase epsilon (Agpat5, Q8CGN6); Phosphatidate cytidylyltransferase 2 (Cds2, Q99L43); Phosphatidate cytidylyltransferase 2 (Cds2, Q6NSU1); CDP-diacylglycerol--glycerol-3-phosphate 3-phosphatidyltransferase, mitochondrial (Pgs1, Q8BHF7); CDP-diacylglycerol--glycerol-3-phosphate 3-phosphatidyltransferase, mitochondrial (Pgs1, Q8R4R7); Phosphatidylglycerophosphatase and protein-tyrosine phosphatase 1 (Ptpmt1, Q66GT5); Phosphatidylglycerophosphatase and protein-tyrosine phosphatase 1 (Ptpmt1, Q9D622); Glycerol-3-phosphate acyltransferase; Cardiolipin synthase

Genes in the diagram
Gpam, Crls1

Metabolites
Coenzyme A; Cytidine monophosphate; Cytidine triphosphate; Dihydroxyacetone phosphate; Eicosapentaenoyl-CoA; Glycerol 3-phosphate; Hydrogen Ion; LysoPA(20:5(5Z,8Z,11Z,14Z,17Z)/0:0); NAD; NADH; PA(20:5(5Z,8Z,11Z,14Z,17Z)/16:0); PG(16:0/16:0); Phosphate; Pyrophosphate; Water

References
PMID 3027100, PMID 3755721, PMID 3015943, PMID 1721057, PMID 16682971, PMID 16141072